# Metabolic pathways - Solibaculum mannosilyticum (part 1 of 3)
KEGG pathway sman01100
Organism: Solibaculum mannosilyticum (Prokaryotes > Bacteria > Clostridia > Solibaculum)
The steps and any description are KEGG's general ones. This genome's genes are matched to them by orthology.
Only part of this genome's gene assignments is listed here.
Class: Pathway map

[Fatty acid biosynthesis, elongation (module M00083, complete in this genome)]
1. Acetyl-[acyl-carrier protein] + Malonyl-[acyl-carrier protein] <=> Acetoacetyl-[acp]. Acetyl-[acyl-carrier protein] + Malonyl-[acyl-carrier protein] <=> Acetoacetyl-[acp] + CO2 + Acyl-carrier protein (R04355, EC 2.3.1.179). Catalysed by 3-oxoacyl-[acyl-carrier-protein] synthase II: fabF (C12CBH8_03990).
2. Acetoacetyl-[acp] <=> (3R)-3-Hydroxybutanoyl-[acyl-carrier protein]. Reaction R04533.
3. (3R)-3-Hydroxybutanoyl-[acyl-carrier protein] <=> But-2-enoyl-[acyl-carrier protein]. (3R)-3-Hydroxybutanoyl-[acyl-carrier protein] <=> But-2-enoyl-[acyl-carrier protein] + H2O (R04428, EC 4.2.1.59). Catalysed by 3-hydroxyacyl-[acyl-carrier-protein] dehydratase: fabZ (C12CBH8_04010).
4. But-2-enoyl-[acyl-carrier protein] <=> Butyryl-[acp]. Butyryl-[acp] + NAD+ <=> But-2-enoyl-[acyl-carrier protein] + NADH + H+ (R04429, EC 1.3.1.9). Catalysed by enoyl-[acyl-carrier protein] reductase II: C12CBH8_03960.
5. Butyryl-[acp] + Malonyl-[acyl-carrier protein] <=> 3-Oxohexanoyl-[acp]. Butyryl-[acp] + Malonyl-[acyl-carrier protein] <=> 3-Oxohexanoyl-[acp] + CO2 + Acyl-carrier protein (R04952, EC 2.3.1.179). Catalysed by 3-oxoacyl-[acyl-carrier-protein] synthase II: fabF.
6. 3-Oxohexanoyl-[acp] <=> (3R)-3-Hydroxyhexanoyl-[acyl-carrier protein]. Reaction R04953.
7. (3R)-3-Hydroxyhexanoyl-[acyl-carrier protein] <=> trans-Hex-2-enoyl-[acp]. (3R)-3-Hydroxyhexanoyl-[acyl-carrier protein] <=> trans-Hex-2-enoyl-[acp] + H2O (R04954, EC 4.2.1.59). Catalysed by 3-hydroxyacyl-[acyl-carrier-protein] dehydratase: fabZ.
8. trans-Hex-2-enoyl-[acp] <=> Hexanoyl-[acp]. Hexanoyl-[acp] + NAD+ <=> trans-Hex-2-enoyl-[acp] + NADH + H+ (R04955, EC 1.3.1.9). Catalysed by enoyl-[acyl-carrier protein] reductase II: C12CBH8_03960.
9. Hexanoyl-[acp] + Malonyl-[acyl-carrier protein] <=> 3-Oxooctanoyl-[acp]. Hexanoyl-[acp] + Malonyl-[acyl-carrier protein] <=> 3-Oxooctanoyl-[acp] + CO2 + Acyl-carrier protein (R04957, EC 2.3.1.179). Catalysed by 3-oxoacyl-[acyl-carrier-protein] synthase II: fabF.
10. 3-Oxooctanoyl-[acp] <=> (3R)-3-Hydroxyoctanoyl-[acyl-carrier protein]. Reaction R04536.
11. (3R)-3-Hydroxyoctanoyl-[acyl-carrier protein] <=> trans-Oct-2-enoyl-[acp]. (3R)-3-Hydroxyoctanoyl-[acyl-carrier protein] <=> trans-Oct-2-enoyl-[acp] + H2O (R04537, EC 4.2.1.59). Catalysed by 3-hydroxyacyl-[acyl-carrier-protein] dehydratase: fabZ.
12. trans-Oct-2-enoyl-[acp] <=> Octanoyl-[acp]. Octanoyl-[acp] + NAD+ <=> trans-Oct-2-enoyl-[acp] + NADH + H+ (R04958, EC 1.3.1.9). Catalysed by enoyl-[acyl-carrier protein] reductase II: C12CBH8_03960.
13. Octanoyl-[acp] + Malonyl-[acyl-carrier protein] <=> 3-Oxodecanoyl-[acp]. Octanoyl-[acp] + Malonyl-[acyl-carrier protein] <=> 3-Oxodecanoyl-[acp] + CO2 + Acyl-carrier protein (R04960, EC 2.3.1.179). Catalysed by 3-oxoacyl-[acyl-carrier-protein] synthase II: fabF.
14. 3-Oxodecanoyl-[acp] <=> (3R)-3-Hydroxydecanoyl-[acyl-carrier protein]. Reaction R04534.
15. (3R)-3-Hydroxydecanoyl-[acyl-carrier protein] <=> trans-Dec-2-enoyl-[acp]. (3R)-3-Hydroxydecanoyl-[acyl-carrier protein] <=> trans-Dec-2-enoyl-[acp] + H2O (R04535, EC 4.2.1.59). Catalysed by 3-hydroxyacyl-[acyl-carrier-protein] dehydratase: fabZ.
16. trans-Dec-2-enoyl-[acp] <=> Decanoyl-[acp]. Decanoyl-[acp] + NAD+ <=> trans-Dec-2-enoyl-[acp] + NADH + H+ (R04961, EC 1.3.1.9). Catalysed by enoyl-[acyl-carrier protein] reductase II: C12CBH8_03960.
17. Decanoyl-[acp] + Malonyl-[acyl-carrier protein] <=> 3-Oxododecanoyl-[acp]. Decanoyl-[acp] + Malonyl-[acyl-carrier protein] <=> 3-Oxododecanoyl-[acp] + CO2 + Acyl-carrier protein (R04963, EC 2.3.1.179). Catalysed by 3-oxoacyl-[acyl-carrier-protein] synthase II: fabF.
18. 3-Oxododecanoyl-[acp] <=> (3R)-3-Hydroxydodecanoyl-[acyl-carrier protein]. Reaction R04964.
19. (3R)-3-Hydroxydodecanoyl-[acyl-carrier protein] <=> trans-Dodec-2-enoyl-[acp]. (3R)-3-Hydroxydodecanoyl-[acyl-carrier protein] <=> trans-Dodec-2-enoyl-[acp] + H2O (R04965, EC 4.2.1.59). Catalysed by 3-hydroxyacyl-[acyl-carrier-protein] dehydratase: fabZ.
20. trans-Dodec-2-enoyl-[acp] <=> Dodecanoyl-[acyl-carrier protein]. Dodecanoyl-[acyl-carrier protein] + NAD+ <=> trans-Dodec-2-enoyl-[acp] + NADH + H+ (R04724, EC 1.3.1.9). Catalysed by enoyl-[acyl-carrier protein] reductase II: C12CBH8_03960.
21. Dodecanoyl-[acyl-carrier protein] + Malonyl-[acyl-carrier protein] <=> 3-Oxotetradecanoyl-[acp]. Dodecanoyl-[acyl-carrier protein] + Malonyl-[acyl-carrier protein] <=> 3-Oxotetradecanoyl-[acp] + CO2 + Acyl-carrier protein (R04726, EC 2.3.1.179). Catalysed by 3-oxoacyl-[acyl-carrier-protein] synthase II: fabF.
22. 3-Oxotetradecanoyl-[acp] <=> (3R)-3-Hydroxytetradecanoyl-[acyl-carrier protein]. Reaction R04566.
23. (3R)-3-Hydroxytetradecanoyl-[acyl-carrier protein] <=> trans-Tetradec-2-enoyl-[acp]. (3R)-3-Hydroxytetradecanoyl-[acyl-carrier protein] <=> trans-Tetradec-2-enoyl-[acp] + H2O (R04568, EC 4.2.1.59). Catalysed by 3-hydroxyacyl-[acyl-carrier-protein] dehydratase: fabZ.
24. trans-Tetradec-2-enoyl-[acp] <=> Tetradecanoyl-[acp]. Tetradecanoyl-[acp] + NAD+ <=> trans-Tetradec-2-enoyl-[acp] + NADH + H+ (R04966, EC 1.3.1.9). Catalysed by enoyl-[acyl-carrier protein] reductase II: C12CBH8_03960.
25. Tetradecanoyl-[acp] + Malonyl-[acyl-carrier protein] <=> 3-Oxohexadecanoyl-[acp]. Tetradecanoyl-[acp] + Malonyl-[acyl-carrier protein] <=> 3-Oxohexadecanoyl-[acp] + CO2 + Acyl-carrier protein (R04968, EC 2.3.1.179). Catalysed by 3-oxoacyl-[acyl-carrier-protein] synthase II: fabF.
26. 3-Oxohexadecanoyl-[acp] <=> (3R)-3-Hydroxypalmitoyl-[acyl-carrier protein]. Reaction R04543.
27. (3R)-3-Hydroxypalmitoyl-[acyl-carrier protein] <=> trans-Hexadec-2-enoyl-[acp]. (3R)-3-Hydroxypalmitoyl-[acyl-carrier protein] <=> trans-Hexadec-2-enoyl-[acp] + H2O (R04544, EC 4.2.1.59). Catalysed by 3-hydroxyacyl-[acyl-carrier-protein] dehydratase: fabZ.
28. trans-Hexadec-2-enoyl-[acp] <=> Hexadecanoyl-[acp]. Hexadecanoyl-[acp] + NAD+ <=> trans-Hexadec-2-enoyl-[acp] + NADH + H+ (R04969, EC 1.3.1.9). Catalysed by enoyl-[acyl-carrier protein] reductase II: C12CBH8_03960.

[Valine/isoleucine biosynthesis, pyruvate => valine / 2-oxobutanoate => isoleucine (module M00019, complete in this genome)]
1. Pyruvate <=> (S)-2-Acetolactate. (S)-2-Acetolactate + CO2 <=> 2 Pyruvate (R00226, EC 2.2.1.6). Catalysed by acetolactate synthase I/II/III large subunit: ilvB_1 (C12CBH8_19240), ilvB_2 (C12CBH8_22830); acetolactate synthase I/III small subunit: ilvH_1 (C12CBH8_19230), ilvH_2 (C12CBH8_22840).
2. (S)-2-Acetolactate <=> 3-Hydroxy-3-methyl-2-oxobutanoic acid (R05071, EC 1.1.1.86). Catalysed by ketol-acid reductoisomerase: ilvC (C12CBH8_22850).
3. 3-Hydroxy-3-methyl-2-oxobutanoic acid => (R)-2,3-Dihydroxy-3-methylbutanoate. (R)-2,3-Dihydroxy-3-methylbutanoate + NADP+ <=> 3-Hydroxy-3-methyl-2-oxobutanoic acid + NADPH + H+ (R04440, EC 1.1.1.86). Catalysed by ketol-acid reductoisomerase: ilvC.
* Alternative to steps 2-3: (S)-2-Acetolactate => (R)-2,3-Dihydroxy-3-methylbutanoate. (R)-2,3-Dihydroxy-3-methylbutanoate + NADP+ <=> (S)-2-Acetolactate + NADPH + H+ (R04439, EC 1.1.1.86). Catalysed by ketol-acid reductoisomerase: ilvC.
4. (R)-2,3-Dihydroxy-3-methylbutanoate <=> 3-Methyl-2-oxobutanoic acid. (R)-2,3-Dihydroxy-3-methylbutanoate <=> 3-Methyl-2-oxobutanoic acid + H2O (R04441, EC 4.2.1.9). Catalysed by dihydroxy-acid dehydratase: ilvD (C12CBH8_22070).
5. 3-Methyl-2-oxobutanoic acid <=> L-Valine. L-Valine + 2-Oxoglutarate <=> 3-Methyl-2-oxobutanoic acid + L-Glutamate (R01214, EC 2.6.1.42). Catalysed by branched-chain amino acid aminotransferase: ilvK (C12CBH8_06270).
6. New starting compound: 2-Oxobutanoate <=> (S)-2-Aceto-2-hydroxybutanoate. Pyruvate + 2-Oxobutanoate <=> (S)-2-Aceto-2-hydroxybutanoate + CO2 (R08648, EC 2.2.1.6). Catalysed by acetolactate synthase I/II/III large subunit: ilvB_1, ilvB_2; acetolactate synthase I/III small subunit: ilvH_1, ilvH_2.
7. (S)-2-Aceto-2-hydroxybutanoate <=> (R)-3-Hydroxy-3-methyl-2-oxopentanoate (R05069, EC 1.1.1.86). Catalysed by ketol-acid reductoisomerase: ilvC.
8. (R)-3-Hydroxy-3-methyl-2-oxopentanoate => (R)-2,3-Dihydroxy-3-methylpentanoate. (R)-2,3-Dihydroxy-3-methylpentanoate + NADP+ <=> (R)-3-Hydroxy-3-methyl-2-oxopentanoate + NADPH + H+ (R05068, EC 1.1.1.86). Catalysed by ketol-acid reductoisomerase: ilvC.
9. (R)-2,3-Dihydroxy-3-methylpentanoate <=> (S)-3-Methyl-2-oxopentanoic acid. (R)-2,3-Dihydroxy-3-methylpentanoate <=> (S)-3-Methyl-2-oxopentanoic acid + H2O (R05070, EC 4.2.1.9). Catalysed by dihydroxy-acid dehydratase: ilvD.
10. (S)-3-Methyl-2-oxopentanoic acid <=> L-Isoleucine. L-Isoleucine + 2-Oxoglutarate <=> (S)-3-Methyl-2-oxopentanoic acid + L-Glutamate (R02199, EC 2.6.1.42). Catalysed by branched-chain amino acid aminotransferase: ilvK.

[Histidine biosynthesis, PRPP => histidine (module M00026, complete in this genome)]
1. 5-Phospho-alpha-D-ribose 1-diphosphate <=> 1-(5-Phospho-D-ribosyl)-ATP. 1-(5-Phospho-D-ribosyl)-ATP + Diphosphate <=> ATP + 5-Phospho-alpha-D-ribose 1-diphosphate (R01071, EC 2.4.2.17). Catalysed by ATP phosphoribosyltransferase: hisG (C12CBH8_06790); ATP phosphoribosyltransferase regulatory subunit: hisZ (C12CBH8_06780).
2. 1-(5-Phospho-D-ribosyl)-ATP <=> Phosphoribosyl-AMP. 1-(5-Phospho-D-ribosyl)-ATP + H2O <=> Phosphoribosyl-AMP + Diphosphate (R04035, EC 3.6.1.31). Catalysed by phosphoribosyl-ATP pyrophosphohydrolase: hisE (C12CBH8_06950).
3. Phosphoribosyl-AMP <=> 5-(5-Phospho-D-ribosylaminoformimino)-1-(5-phosphoribosyl)-imidazole-4-carboxamide. Phosphoribosyl-AMP + H2O <=> 5-(5-Phospho-D-ribosylaminoformimino)-1-(5-phosphoribosyl)-imidazole-4-carboxamide (R04037, EC 3.5.4.19). Catalysed by phosphoribosyl-AMP cyclohydrolase: hisI (C12CBH8_06840).
4. 5-(5-Phospho-D-ribosylaminoformimino)-1-(5-phosphoribosyl)-imidazole-4-carboxamide <=> N-(5'-Phospho-D-1'-ribulosylformimino)-5-amino-1-(5''-phospho-D-ribosyl)-4-imidazolecarboxamide (R04640, EC 5.3.1.16). Catalysed by phosphoribosylformimino-5-aminoimidazole carboxamide ribotide isomerase: hisA (C12CBH8_06830).
5. N-(5'-Phospho-D-1'-ribulosylformimino)-5-amino-1-(5''-phospho-D-ribosyl)-4-imidazolecarboxamide <=> D-erythro-1-(Imidazol-4-yl)glycerol 3-phosphate. N-(5'-Phospho-D-1'-ribulosylformimino)-5-amino-1-(5''-phospho-D-ribosyl)-4-imidazolecarboxamide + L-Glutamine <=> D-erythro-1-(Imidazol-4-yl)glycerol 3-phosphate + 1-(5'-Phosphoribosyl)-5-amino-4-imidazolecarboxamide + L-Glutamate (R04558, EC 4.3.2.10). Catalysed by imidazole glycerol-phosphate synthase subunit HisF: C12CBH8_20400.
6. D-erythro-1-(Imidazol-4-yl)glycerol 3-phosphate <=> 3-(Imidazol-4-yl)-2-oxopropyl phosphate. D-erythro-1-(Imidazol-4-yl)glycerol 3-phosphate <=> 3-(Imidazol-4-yl)-2-oxopropyl phosphate + H2O (R03457, EC 4.2.1.19). Catalysed by imidazoleglycerol-phosphate dehydratase: hisB (C12CBH8_06820).
7. 3-(Imidazol-4-yl)-2-oxopropyl phosphate <=> L-Histidinol phosphate. L-Histidinol phosphate + 2-Oxoglutarate <=> 3-(Imidazol-4-yl)-2-oxopropyl phosphate + L-Glutamate (R03243, EC 2.6.1.9). Catalysed by histidinol-phosphate aminotransferase: hisC (C12CBH8_06810).
8. L-Histidinol phosphate <=> L-Histidinol. Reaction R03013.
9. L-Histidinol <=> L-Histidinal. L-Histidinol + NAD+ <=> L-Histidinal + NADH + H+ (R03012, EC 1.1.1.23). Catalysed by histidinol dehydrogenase: hisD (C12CBH8_06800).
10. L-Histidinal <=> L-Histidine. L-Histidinal + H2O + NAD+ <=> L-Histidine + NADH + H+ (R01163, EC 1.1.1.23). Catalysed by histidinol dehydrogenase: hisD.

[Glycolysis (Embden-Meyerhof pathway), glucose => pyruvate (module M00001, complete in this genome)]
1. alpha-D-Glucose <=> alpha-D-Glucose 6-phosphate. ATP + alpha-D-Glucose <=> ADP + alpha-D-Glucose 6-phosphate (R01786, EC 2.7.1.2). Catalysed by glucokinase: C12CBH8_06280, C12CBH8_17880.
2. alpha-D-Glucose 6-phosphate <=> D-Fructose 6-phosphate (R13199, EC 5.3.1.9). Catalysed by glucose-6-phosphate isomerase: pgi (C12CBH8_09380).
3. D-Fructose 6-phosphate <=> D-Fructose 1,6-bisphosphate. ATP + D-Fructose 6-phosphate <=> ADP + D-Fructose 1,6-bisphosphate (R00756, EC 2.7.1.11). Catalysed by 6-phosphofructokinase 1: pfkA_2 (C12CBH8_16840); ATP-dependent phosphofructokinase / diphosphate-dependent phosphofructokinase: pfkA_1 (C12CBH8_02140).
4. D-Fructose 1,6-bisphosphate <=> Glycerone phosphate + D-Glyceraldehyde 3-phosphate. Reaction R01068.
5. Glycerone phosphate <=> D-Glyceraldehyde 3-phosphate. D-Glyceraldehyde 3-phosphate <=> Glycerone phosphate (R01015, EC 5.3.1.1). Catalysed by triosephosphate isomerase (TIM): tpiA (C12CBH8_18180).
6. D-Glyceraldehyde 3-phosphate <=> 3-Phospho-D-glyceroyl phosphate. D-Glyceraldehyde 3-phosphate + Orthophosphate + NAD+ <=> 3-Phospho-D-glyceroyl phosphate + NADH + H+ (R01061, EC 1.2.1.12). Catalysed by glyceraldehyde 3-phosphate dehydrogenase (phosphorylating): gapA (C12CBH8_04220).
7. 3-Phospho-D-glyceroyl phosphate <=> 3-Phospho-D-glycerate. ATP + 3-Phospho-D-glycerate <=> ADP + 3-Phospho-D-glyceroyl phosphate (R01512, EC 2.7.2.3). Catalysed by phosphoglycerate kinase: pgk (C12CBH8_18170).
8. 3-Phospho-D-glycerate <=> 2-Phospho-D-glycerate. 2-Phospho-D-glycerate <=> 3-Phospho-D-glycerate (R01518, EC 5.4.2.11, 5.4.2.12). Catalysed by 2,3-bisphosphoglycerate-dependent phosphoglycerate mutase: gpmA (C12CBH8_09860); 2,3-bisphosphoglycerate-independent phosphoglycerate mutase: gpmI (C12CBH8_18190).
9. 2-Phospho-D-glycerate <=> Phosphoenolpyruvate. 2-Phospho-D-glycerate <=> Phosphoenolpyruvate + H2O (R00658, EC 4.2.1.11). Catalysed by enolase 1/2/3: eno (C12CBH8_19410).
10. Phosphoenolpyruvate <=> Pyruvate. ATP + Pyruvate <=> ADP + Phosphoenolpyruvate (R00200, EC 2.7.1.40). Catalysed by pyruvate kinase: pyk (C12CBH8_09310).

[Lysine biosynthesis, DAP aminotransferase pathway, aspartate => lysine (module M00527, complete in this genome)]
1. L-Aspartate <=> 4-Phospho-L-aspartate. ATP + L-Aspartate <=> ADP + 4-Phospho-L-aspartate (R00480, EC 2.7.2.4). Catalysed by aspartate kinase: C12CBH8_13200.
2. 4-Phospho-L-aspartate <=> L-Aspartate 4-semialdehyde. L-Aspartate 4-semialdehyde + Orthophosphate + NADP+ <=> 4-Phospho-L-aspartate + NADPH + H+ (R02291, EC 1.2.1.11). Catalysed by aspartate-semialdehyde dehydrogenase: asd (C12CBH8_09510).
3. L-Aspartate 4-semialdehyde <=> (2S,4S)-4-Hydroxy-2,3,4,5-tetrahydrodipicolinate. L-Aspartate 4-semialdehyde + Pyruvate <=> (2S,4S)-4-Hydroxy-2,3,4,5-tetrahydrodipicolinate + H2O (R10147, EC 4.3.3.7). Catalysed by 4-hydroxy-tetrahydrodipicolinate synthase: dapA1 (C12CBH8_06990), dapA (C12CBH8_09500).
4. (2S,4S)-4-Hydroxy-2,3,4,5-tetrahydrodipicolinate <=> 2,3,4,5-Tetrahydrodipicolinate. 2,3,4,5-Tetrahydrodipicolinate + NAD+ + H2O <=> (2S,4S)-4-Hydroxy-2,3,4,5-tetrahydrodipicolinate + NADH + H+ (R04198, EC 1.17.1.8). Catalysed by 4-hydroxy-tetrahydrodipicolinate reductase: dapB (C12CBH8_09490). Alternatively: 2,3,4,5-Tetrahydrodipicolinate + NADP+ + H2O <=> (2S,4S)-4-Hydroxy-2,3,4,5-tetrahydrodipicolinate + NADPH + H+ (R04199, EC 1.17.1.8). Catalysed by 4-hydroxy-tetrahydrodipicolinate reductase: dapB.
5. 2,3,4,5-Tetrahydrodipicolinate <=> LL-2,6-Diaminoheptanedioate. LL-2,6-Diaminoheptanedioate + 2-Oxoglutarate <=> 2,3,4,5-Tetrahydrodipicolinate + L-Glutamate + H2O (R07613, EC 2.6.1.83). Catalysed by LL-diaminopimelate aminotransferase: C12CBH8_20740.
6. LL-2,6-Diaminoheptanedioate <=> meso-2,6-Diaminoheptanedioate (R02735, EC 5.1.1.7). Catalysed by diaminopimelate epimerase: dapF (C12CBH8_20730).
7. meso-2,6-Diaminoheptanedioate <=> L-Lysine. meso-2,6-Diaminoheptanedioate <=> L-Lysine + CO2 (R00451, EC 4.1.1.20). Catalysed by diaminopimelate decarboxylase: lysA (C12CBH8_17210).

[Gluconeogenesis, oxaloacetate => fructose-6P (module M00003, complete in this genome)]
1. Oxaloacetate <=> Phosphoenolpyruvate. GTP + Oxaloacetate <=> GDP + Phosphoenolpyruvate + CO2 (R00431, EC 4.1.1.32). Catalysed by phosphoenolpyruvate carboxykinase (GTP): pckG (C12CBH8_22630). Alternatively: ITP + Oxaloacetate <=> IDP + Phosphoenolpyruvate + CO2 (R00726, EC 4.1.1.32). Catalysed by phosphoenolpyruvate carboxykinase (GTP): pckG.
2. Phosphoenolpyruvate <=> 2-Phospho-D-glycerate. Reaction R00658 (eno), as in step 9 of module M00001.
3. 2-Phospho-D-glycerate <=> 3-Phospho-D-glycerate. Reaction R01518 (gpmA, gpmI), as in step 8 of module M00001.
4. 3-Phospho-D-glycerate <=> 3-Phospho-D-glyceroyl phosphate. Reaction R01512 (pgk), as in step 7 of module M00001.
5. 3-Phospho-D-glyceroyl phosphate <=> D-Glyceraldehyde 3-phosphate. Reaction R01061 (gapA), as in step 6 of module M00001.
6. D-Glyceraldehyde 3-phosphate <=> Glycerone phosphate. Reaction R01015 (tpiA), as in step 5 of module M00001.
7. Glycerone phosphate + D-Glyceraldehyde 3-phosphate <=> D-Fructose 1,6-bisphosphate. Reaction R01068.
8. D-Fructose 1,6-bisphosphate <=> D-Fructose 6-phosphate. D-Fructose 1,6-bisphosphate + H2O <=> D-Fructose 6-phosphate + Orthophosphate (R00762, EC 3.1.3.11). Catalysed by fructose-1,6-bisphosphatase III: fbp (C12CBH8_17630).

[UDP-MurNAc biosynthesis, Fru-6P => UDP-MurNAc (module M00995, complete in this genome)]
1. D-Fructose 6-phosphate <=> D-Glucosamine 6-phosphate. L-Glutamine + D-Fructose 6-phosphate <=> L-Glutamate + D-Glucosamine 6-phosphate (R00768, EC 2.6.1.16). Catalysed by glutamine---fructose-6-phosphate transaminase (isomerizing): glmS (C12CBH8_20350).
2. D-Glucosamine 6-phosphate <=> alpha-D-Glucosamine 1-phosphate. alpha-D-Glucosamine 1-phosphate <=> D-Glucosamine 6-phosphate (R02060, EC 5.4.2.10). Catalysed by phosphoglucosamine mutase: glmM (C12CBH8_21600).
3. alpha-D-Glucosamine 1-phosphate <=> N-Acetyl-alpha-D-glucosamine 1-phosphate. Acetyl-CoA + alpha-D-Glucosamine 1-phosphate <=> CoA + N-Acetyl-alpha-D-glucosamine 1-phosphate (R05332, EC 2.3.1.157). Catalysed by bifunctional UDP-N-acetylglucosamine pyrophosphorylase / glucosamine-1-phosphate N-acetyltransferase: glmU (C12CBH8_01160).
4. N-Acetyl-alpha-D-glucosamine 1-phosphate <=> UDP-N-acetyl-alpha-D-glucosamine. UTP + N-Acetyl-alpha-D-glucosamine 1-phosphate <=> Diphosphate + UDP-N-acetyl-alpha-D-glucosamine (R00416, EC 2.7.7.23). Catalysed by bifunctional UDP-N-acetylglucosamine pyrophosphorylase / glucosamine-1-phosphate N-acetyltransferase: glmU.
5. UDP-N-acetyl-alpha-D-glucosamine <=> UDP-N-acetyl-3-(1-carboxyvinyl)-D-glucosamine. Phosphoenolpyruvate + UDP-N-acetyl-alpha-D-glucosamine <=> UDP-N-acetyl-3-(1-carboxyvinyl)-D-glucosamine + Orthophosphate (R00660, EC 2.5.1.7). Catalysed by UDP-N-acetylglucosamine 1-carboxyvinyltransferase: C12CBH8_15360.
6. UDP-N-acetyl-3-(1-carboxyvinyl)-D-glucosamine <=> UDP-N-acetylmuramate. UDP-N-acetylmuramate + NAD+ <=> UDP-N-acetyl-3-(1-carboxyvinyl)-D-glucosamine + NADH + H+ (R03191, EC 1.3.1.98). Catalysed by UDP-N-acetylmuramate dehydrogenase: murB (C12CBH8_16880). Alternatively: UDP-N-acetylmuramate + NADP+ <=> UDP-N-acetyl-3-(1-carboxyvinyl)-D-glucosamine + NADPH + H+ (R03192, EC 1.3.1.98). Catalysed by UDP-N-acetylmuramate dehydrogenase: murB.

[Tryptophan biosynthesis, chorismate => tryptophan (module M00023, complete in this genome)]
1. Chorismate <=> Anthranilate. Chorismate + Ammonia <=> Anthranilate + Pyruvate + H2O (R00985, EC 4.1.3.27). Catalysed by anthranilate synthase component I: trpE (C12CBH8_05460); anthranilate synthase component II: C12CBH8_05470. Alternatively: Chorismate + L-Glutamine <=> Anthranilate + Pyruvate + L-Glutamate (R00986, EC 4.1.3.27). Catalysed by anthranilate synthase component I: trpE; anthranilate synthase component II: C12CBH8_05470.
2. Anthranilate <=> N-(5-Phospho-D-ribosyl)anthranilate. N-(5-Phospho-D-ribosyl)anthranilate + Diphosphate <=> Anthranilate + 5-Phospho-alpha-D-ribose 1-diphosphate (R01073, EC 2.4.2.18). Catalysed by anthranilate phosphoribosyltransferase: trpD (C12CBH8_20260).
3. N-(5-Phospho-D-ribosyl)anthranilate <=> 1-(2-Carboxyphenylamino)-1-deoxy-D-ribulose 5-phosphate (R03509, EC 5.3.1.24). Catalysed by phosphoribosylanthranilate isomerase: trpF (C12CBH8_20240).
4. 1-(2-Carboxyphenylamino)-1-deoxy-D-ribulose 5-phosphate <=> Indoleglycerol phosphate. 1-(2-Carboxyphenylamino)-1-deoxy-D-ribulose 5-phosphate <=> Indoleglycerol phosphate + CO2 + H2O (R03508, EC 4.1.1.48). Catalysed by indole-3-glycerol phosphate synthase: trpC (C12CBH8_20250).
5. Indoleglycerol phosphate <=> L-Tryptophan. L-Serine + Indoleglycerol phosphate <=> L-Tryptophan + D-Glyceraldehyde 3-phosphate + H2O (R02722, EC 4.2.1.20). Catalysed by tryptophan synthase alpha chain: trpA (C12CBH8_20230); tryptophan synthase beta chain: trpB (C12CBH8_05490).

[Threonine biosynthesis, aspartate => homoserine => threonine (module M00018, complete in this genome)]
1. L-Aspartate <=> 4-Phospho-L-aspartate. Reaction R00480 (C12CBH8_13200), as in step 1 of module M00527.
2. 4-Phospho-L-aspartate <=> L-Aspartate 4-semialdehyde. Reaction R02291 (asd), as in step 2 of module M00527.
3. L-Aspartate 4-semialdehyde <=> L-Homoserine. L-Homoserine + NAD+ <=> L-Aspartate 4-semialdehyde + NADH + H+ (R01773, EC 1.1.1.3). Catalysed by homoserine dehydrogenase: C12CBH8_13220. Alternatively: L-Homoserine + NADP+ <=> L-Aspartate 4-semialdehyde + NADPH + H+ (R01775, EC 1.1.1.3). Catalysed by homoserine dehydrogenase: C12CBH8_13220.
4. L-Homoserine <=> O-Phospho-L-homoserine. ATP + L-Homoserine <=> ADP + O-Phospho-L-homoserine (R01771, EC 2.7.1.39). Catalysed by homoserine kinase: thrB (C12CBH8_13210).
5. O-Phospho-L-homoserine <=> L-Threonine. O-Phospho-L-homoserine + H2O <=> L-Threonine + Orthophosphate (R01466, EC 4.2.3.1). Catalysed by threonine synthase: thrC (C12CBH8_17290).

[Ornithine biosynthesis, glutamate => ornithine (module M00028, complete in this genome)]
1. L-Glutamate <=> N-Acetyl-L-glutamate. Acetyl-CoA + L-Glutamate <=> CoA + N-Acetyl-L-glutamate (R00259, EC 2.3.1.1). Catalysed by glutamate N-acetyltransferase / amino-acid N-acetyltransferase: argJ_1 (C12CBH8_04880), argJ_2 (C12CBH8_18230).
2. N-Acetyl-L-glutamate <=> N-Acetyl-L-glutamate 5-phosphate. ATP + N-Acetyl-L-glutamate <=> ADP + N-Acetyl-L-glutamate 5-phosphate (R02649, EC 2.7.2.8). Catalysed by acetylglutamate kinase: argB (C12CBH8_18240).
3. N-Acetyl-L-glutamate 5-phosphate <=> N-Acetyl-L-glutamate 5-semialdehyde. N-Acetyl-L-glutamate 5-semialdehyde + Orthophosphate + NADP+ <=> N-Acetyl-L-glutamate 5-phosphate + NADPH + H+ (R03443, EC 1.2.1.38). Catalysed by N-acetyl-gamma-glutamyl-phosphate reductase: argC (C12CBH8_18220).
4. N-Acetyl-L-glutamate 5-semialdehyde <=> N-Acetylornithine. N-Acetylornithine + 2-Oxoglutarate <=> N-Acetyl-L-glutamate 5-semialdehyde + L-Glutamate (R02283, EC 2.6.1.11). Catalysed by acetylornithine/N-succinyldiaminopimelate aminotransferase: argD (C12CBH8_18250).
5. N-Acetylornithine <=> L-Ornithine. N-Acetylornithine + L-Glutamate <=> L-Ornithine + N-Acetyl-L-glutamate (R02282, EC 2.3.1.35). Catalysed by glutamate N-acetyltransferase / amino-acid N-acetyltransferase: argJ_1, argJ_2.

[Guanine ribonucleotide biosynthesis, IMP => GDP,GTP (module M00050, complete in this genome)]
1. IMP <=> Xanthosine 5'-phosphate. IMP + NAD+ + H2O <=> Xanthosine 5'-phosphate + NADH + H+ (R01130, EC 1.1.1.205). Catalysed by IMP dehydrogenase: guaB (C12CBH8_04920).
2. Xanthosine 5'-phosphate <=> GMP. ATP + Xanthosine 5'-phosphate + Ammonia <=> AMP + Diphosphate + GMP (R01230, EC 6.3.5.2). Catalysed by GMP synthase (glutamine-hydrolysing): guaA (C12CBH8_20370), guaA2 (C12CBH8_20750). Alternatively: ATP + Xanthosine 5'-phosphate + L-Glutamine + H2O <=> AMP + Diphosphate + GMP + L-Glutamate (R01231, EC 6.3.5.2). Catalysed by GMP synthase (glutamine-hydrolysing): guaA, guaA2.
3. GMP <=> GDP. ATP + GMP <=> ADP + GDP (R00332, EC 2.7.4.8). Catalysed by guanylate kinase: gmk (C12CBH8_07240).
4. GDP <=> GTP. ATP + GDP <=> ADP + GTP (R00330, EC 2.7.4.6). Catalysed by nucleoside-diphosphate kinase: C12CBH8_12060.

[Pyrimidine ribonucleotide biosynthesis, UMP => UDP/UTP,CDP/CTP (module M00052, complete in this genome)]
1. UMP <=> UDP. ATP + UMP <=> ADP + UDP (R00158, EC 2.7.4.22). Catalysed by uridylate kinase: pyrH (C12CBH8_06700).
2. UDP <=> UTP. ATP + UDP <=> ADP + UTP (R00156, EC 2.7.4.6). Catalysed by nucleoside-diphosphate kinase: C12CBH8_12060.
3. UTP <=> CTP. ATP + UTP + Ammonia <=> ADP + Orthophosphate + CTP (R00571, EC 6.3.4.2). Catalysed by CTP synthase: pyrG (C12CBH8_20380). Alternatively: ATP + UTP + L-Glutamine + H2O <=> ADP + Orthophosphate + CTP + L-Glutamate (R00573, EC 6.3.4.2). Catalysed by CTP synthase: pyrG.
4. CTP <=> CDP. ATP + CDP <=> ADP + CTP (R00570, EC 2.7.4.6). Catalysed by nucleoside-diphosphate kinase: C12CBH8_12060.

[Coenzyme A biosynthesis, pantothenate => CoA (module M00120, complete in this genome)]
1. Pantothenate <=> D-4'-Phosphopantothenate. ATP + Pantothenate <=> ADP + D-4'-Phosphopantothenate (R03018, EC 2.7.1.33). Catalysed by type III pantothenate kinase: coaX (C12CBH8_07890).
2. D-4'-Phosphopantothenate <=> (R)-4'-Phosphopantothenoyl-L-cysteine. CTP + D-4'-Phosphopantothenate + L-Cysteine <=> CMP + Diphosphate + (R)-4'-Phosphopantothenoyl-L-cysteine (R04231, EC 6.3.2.5). Catalysed by phosphopantothenoylcysteine decarboxylase / phosphopantothenate---cysteine ligase: coaBC (C12CBH8_07870).
3. (R)-4'-Phosphopantothenoyl-L-cysteine <=> Pantetheine 4'-phosphate. (R)-4'-Phosphopantothenoyl-L-cysteine <=> Pantetheine 4'-phosphate + CO2 (R03269, EC 4.1.1.36). Catalysed by phosphopantothenoylcysteine decarboxylase / phosphopantothenate---cysteine ligase: coaBC.
4. Pantetheine 4'-phosphate <=> Dephospho-CoA. ATP + Pantetheine 4'-phosphate <=> Diphosphate + Dephospho-CoA (R03035, EC 2.7.7.3). Catalysed by pantetheine-phosphate adenylyltransferase: coaD (C12CBH8_06580).
5. Dephospho-CoA <=> CoA. ATP + Dephospho-CoA <=> ADP + CoA (R00130, EC 2.7.1.24). Catalysed by dephospho-CoA kinase: coaE (C12CBH8_06650).

[Fatty acid biosynthesis, initiation (module M00082, complete in this genome)]
1. Acetyl-CoA <=> Malonyl-CoA. ATP + Acetyl-CoA + HCO3- <=> ADP + Orthophosphate + Malonyl-CoA (R00742, EC 6.4.1.2). Catalysed by acetyl-CoA carboxylase, biotin carboxylase subunit: accC (C12CBH8_04020); acetyl-CoA carboxylase carboxyl transferase subunit alpha: accA (C12CBH8_04040); acetyl-CoA carboxylase carboxyl transferase subunit beta: accD (C12CBH8_04030); acetyl-CoA carboxylase biotin carboxyl carrier protein: accB (C12CBH8_04000).
2. Malonyl-CoA <=> Malonyl-[acyl-carrier protein]. Malonyl-CoA + Acyl-carrier protein <=> CoA + Malonyl-[acyl-carrier protein] (R01626, EC 2.3.1.39). Catalysed by [acyl-carrier-protein] S-malonyltransferase: fabD (C12CBH8_03970).
3. From the substrate of step 1: Acetyl-CoA <=> Acetyl-[acyl-carrier protein]. Reaction R01624.
4. Acetyl-[acyl-carrier protein] + Malonyl-[acyl-carrier protein] <=> Acetoacetyl-[acp]. Reaction R04355 (fabF), as in step 1 of module M00083.
* Alternative to steps 3-4: Acetyl-CoA + Malonyl-[acyl-carrier protein] <=> Acetoacetyl-[acp]. Acetyl-CoA + Malonyl-[acyl-carrier protein] <=> Acetoacetyl-[acp] + CoA + CO2 (R10707, EC 2.3.1.180). Catalysed by 3-oxoacyl-[acyl-carrier-protein] synthase III: fabH (C12CBH8_03940).

[Glycogen biosynthesis, glucose-1P => glycogen/starch (module M00854, complete in this genome)]
1. D-Glucose 1-phosphate <=> UDP-glucose. UTP + D-Glucose 1-phosphate <=> Diphosphate + UDP-glucose (R00289, EC 2.7.7.9). Catalysed by UTP--glucose-1-phosphate uridylyltransferase: gtaB (C12CBH8_15050).
2. UDP-glucose <=> Amylose. Reaction R00292.
3. From the substrate of step 1: D-Glucose 1-phosphate <=> ADP-glucose. ATP + D-Glucose 1-phosphate <=> Diphosphate + ADP-glucose (R00948, EC 2.7.7.27). Catalysed by glucose-1-phosphate adenylyltransferase: glgC_1 (C12CBH8_06430), glgC_2 (C12CBH8_06440).
4. ADP-glucose <=> Amylose. ADP-glucose + Amylose <=> ADP + Amylose (R02421, EC 2.4.1.21). Catalysed by starch synthase: glgA (C12CBH8_06450).
5. Amylose <=> Starch (R02110, EC 2.4.1.18). Catalysed by 1,4-alpha-glucan branching enzyme: glgB_1 (C12CBH8_06420), glgB_2 (C12CBH8_09110).

[Proline biosynthesis, glutamate => proline (module M00015, complete in this genome)]
1. L-Glutamate <=> L-Glutamyl 5-phosphate. ATP + L-Glutamate <=> ADP + L-Glutamyl 5-phosphate (R00239, EC 2.7.2.11). Catalysed by glutamate 5-kinase: proB (C12CBH8_20470).
2. L-Glutamyl 5-phosphate <=> L-Glutamate 5-semialdehyde. L-Glutamate 5-semialdehyde + Orthophosphate + NADP+ <=> L-Glutamyl 5-phosphate + NADPH + H+ (R03313, EC 1.2.1.41). Catalysed by glutamate-5-semialdehyde dehydrogenase: proA (C12CBH8_22760).
3. L-Glutamate 5-semialdehyde <=> (S)-1-Pyrroline-5-carboxylate. L-Glutamate 5-semialdehyde <=> (S)-1-Pyrroline-5-carboxylate + H2O (R03314). Non-enzymatic.
4. (S)-1-Pyrroline-5-carboxylate <=> L-Proline. L-Proline + NADP+ <=> (S)-1-Pyrroline-5-carboxylate + NADPH + H+ (R01251, EC 1.5.1.2). Catalysed by pyrroline-5-carboxylate reductase: proC1 (C12CBH8_11240).

[Leucine biosynthesis, 2-oxoisovalerate => 2-oxoisocaproate (module M00432, complete in this genome)]
1. 3-Methyl-2-oxobutanoic acid + Acetyl-CoA <=> alpha-Isopropylmalate. Reaction R01213.
2. alpha-Isopropylmalate => (2R,3S)-3-Isopropylmalate. alpha-Isopropylmalate <=> 2-Isopropylmaleate + H2O (R03968, EC 4.2.1.33). Catalysed by 3-isopropylmalate/(R)-2-methylmalate dehydratase large subunit: leuC (C12CBH8_19210); 3-isopropylmalate/(R)-2-methylmalate dehydratase small subunit: leuD (C12CBH8_19200). Then: (2R,3S)-3-Isopropylmalate <=> 2-Isopropylmaleate + H2O (R04001, EC 4.2.1.33). Catalysed by 3-isopropylmalate/(R)-2-methylmalate dehydratase large subunit: leuC; 3-isopropylmalate/(R)-2-methylmalate dehydratase small subunit: leuD.
3. (2R,3S)-3-Isopropylmalate <=> 4-Methyl-2-oxopentanoate. (2R,3S)-3-Isopropylmalate + NAD+ <=> (2S)-2-Isopropyl-3-oxosuccinate + NADH + H+ (R04426, EC 1.1.1.85). Catalysed by 3-isopropylmalate dehydrogenase: leuB (C12CBH8_15780). Then: 4-Methyl-2-oxopentanoate + CO2 <=> (2S)-2-Isopropyl-3-oxosuccinate (R01652). Non-enzymatic.

[Thiamine salvage pathway, HMP/HET => TMP (module M00899, complete in this genome)]
1. 5-(2-Hydroxyethyl)-4-methylthiazole <=> 4-Methyl-5-(2-phosphooxyethyl)thiazole. ATP + 5-(2-Hydroxyethyl)-4-methylthiazole <=> ADP + 4-Methyl-5-(2-phosphooxyethyl)thiazole (R04448, EC 2.7.1.50). Catalysed by hydroxyethylthiazole kinase: thiM2 (C12CBH8_04130).
2. New starting compound: 4-Amino-5-hydroxymethyl-2-methylpyrimidine <=> 4-Amino-2-methyl-5-(phosphooxymethyl)pyrimidine. ATP + 4-Amino-5-hydroxymethyl-2-methylpyrimidine <=> ADP + 4-Amino-2-methyl-5-(phosphooxymethyl)pyrimidine (R03471, EC 2.7.1.49). Catalysed by hydroxymethylpyrimidine/phosphomethylpyrimidine kinase: thiD2 (C12CBH8_04140).
3. 4-Amino-2-methyl-5-(phosphooxymethyl)pyrimidine <=> 4-Amino-5-hydroxymethyl-2-methylpyrimidine diphosphate. ATP + 4-Amino-2-methyl-5-(phosphooxymethyl)pyrimidine <=> ADP + 4-Amino-5-hydroxymethyl-2-methylpyrimidine diphosphate (R04509, EC 2.7.4.7). Catalysed by hydroxymethylpyrimidine/phosphomethylpyrimidine kinase: thiD2.
4. 4-Amino-5-hydroxymethyl-2-methylpyrimidine diphosphate + 4-Methyl-5-(2-phosphooxyethyl)thiazole <=> Thiamin monophosphate. Reaction R03223.

[Adenine ribonucleotide biosynthesis, IMP => ADP,ATP (module M00049, complete in this genome)]
1. IMP <=> N6-(1,2-Dicarboxyethyl)-AMP. GTP + IMP + L-Aspartate <=> GDP + Orthophosphate + N6-(1,2-Dicarboxyethyl)-AMP (R01135, EC 6.3.4.4). Catalysed by adenylosuccinate synthase: purA (C12CBH8_20340).
2. N6-(1,2-Dicarboxyethyl)-AMP <=> AMP. Reaction R01083.
3. AMP => ADP. Reaction R00127 or R00333.
4. ADP <=> ATP. ATP + NDP <=> ADP + Nucleoside triphosphate (R00331, EC 2.7.4.6). Catalysed by nucleoside-diphosphate kinase: C12CBH8_12060.
